# De Novo Triacylglycerol Biosynthesis TG(19:0/a-25:0/i-12:0) (SMP0101696, PW102736)

Organism: Mus musculus
Category: Metabolic
Propagated by homology from PW034395

## Summary
A triglyceride (TG, triacylglycerol, TAG, or triacylglyceride) is an ester derived from glycerol and three fatty acids. Triglycerides are the main constituents of body fat in humans and other animals, as well as vegetable fat. They are also present in the blood to enable the bidirectional transference of adipose fat and blood glucose from the liver, and are a major component of human skin oils (Wikipedia). De novo biosynthesis of triglycerides is also known as the phosphatidic acid pathway, and it is mainly associated with the liver and adipose tissue. All membrane-localized enzymes are coloured dark green in the image. First, dihydroxyacetone phosphate (or glycerone phosphate) from glycolysis is used by the cytosolic enzyme glycerol-3-phosphate dehydrogenase [NAD(+)] to synthesize sn-glycerol 3-phosphate. Second, the mitochondrial outer membrane enzyme glycerol-3-phosphate acyltransferase esterifies an acyl-group to the sn-1 position of sn-glycerol 3-phosphate to form 1-acyl-sn-glycerol 3-phosphate (lysophosphatidic acid or LPA). The next three steps are localized to the endoplasmic reticulum membrane. The enzyme 1-acyl-sn-glycerol-3-phosphate acyltransferase converts LPA into phosphatidic acid (1,2-diacyl-sn-glycerol 3-phosphate) by esterifying an acyl-group to the sn-2 position of the glycerol backbone. Next, magnesium-dependent phosphatidate phosphatase catalyzes the conversion of phosphatidic acid into diacylglycerol. Last, the enzyme diacylglycerol O-acyltransferase synthesizes triacylglycerol from diacylglycerol and a fatty acyl-CoA.

## Proteins
Diacylglycerol O-acyltransferase 1 (Dgat1, Q9Z2A7); Glycerol-3-phosphate acyltransferase 1, mitochondrial (Gpam, Q61586); Phosphatidate phosphatase LPIN1 (Lpin1, Q91ZP3); 1-acyl-sn-glycerol-3-phosphate acyltransferase beta (Agpat2, Q8K3K7); Glycerol-3-phosphate dehydrogenase [NAD(+)], cytoplasmic (Gpd1, P13707)

## Metabolites
Anteisopentacosanoyl-CoA; Coenzyme A; DG(19:0/a-25:0/0:0); Dihydroxyacetone phosphate; Glycerol 3-phosphate; Hydrogen Ion; Isododecanoyl-CoA; LPA(19:0/0:0); NAD; NADH; Nonadecanoyl-CoA; PA(19:0/a-25:0); Phosphate; TG(19:0/a-25:0/i-12:0); Water

## Reactions
1. NADH + Dihydroxyacetone phosphate + Hydrogen Ion => NAD + Glycerol 3-phosphate; catalyst: Glycerol-3-phosphate dehydrogenase [NAD(+)], cytoplasmic (Gpd1)
2. Nonadecanoyl-CoA + Glycerol 3-phosphate => Coenzyme A + LPA(19:0/0:0); catalyst: Glycerol-3-phosphate acyltransferase 1, mitochondrial (Gpam)
3. Transport: LPA(19:0/0:0) [Mitochondrial Outer Membrane] => LPA(19:0/0:0) [Endoplasmic Reticulum Membrane]
4. Anteisopentacosanoyl-CoA + LPA(19:0/0:0) => Coenzyme A + PA(19:0/a-25:0); catalyst: 1-acyl-sn-glycerol-3-phosphate acyltransferase beta (Agpat2)
5. Water + PA(19:0/a-25:0) => DG(19:0/a-25:0/0:0) + Phosphate; catalyst: Phosphatidate phosphatase LPIN1 (Lpin1)
6. DG(19:0/a-25:0/0:0) + Isododecanoyl-CoA => Coenzyme A + TG(19:0/a-25:0/i-12:0); catalyst: Diacylglycerol O-acyltransferase 1 (Dgat1)

## Linked pathways
Glycolysis via Dihydroxyacetone phosphate

## References
PMID 8944226